154046.226 (emmamglass/ProbioticsAndWomensHealth): Glutathione metabolism
Organism: Hungatella hathewayi
5 reactions and 5 genes.
The model file names no subsystems; reactions are grouped by the subsystem or pathway that their identifiers have in BiGG, VMH, KEGG or MetaCyc, so a group may be only a fragment of its pathway.
Gene identifiers with a prefix, such as erb:A4V01_15895, appear to be sequence matches in KEGG and can belong to other species.

reaction | equation | compartment | EC | gene rule | PMID
Cytosol Aminopeptidase | R-S-Cysteinylglycine + H2O ⇌ R-S-Alanine + Glycine | cytosol | 3.4.11.1, 3.4.11.2, 3.4.11.23 | erb:A4V01_15895 or ciu:G4D55_13035 | -
L-cysteinylglycine dipeptidase | Cys-Gly + H2O ⇌ L-Cysteine + Glycine | cytosol | 3.4.11.1, 3.4.11.2, 3.4.11.23 | erb:A4V01_15895 or ciu:G4D55_13035 | -
Isocitrate Dehydrogenase (Nadp+) | NADP + Isocitrate → NADPH + CO2 + 2-Oxoglutarate | cytosol | 1.1.1.42 | cbol:CGC65_30340 | -
GLUTATHIONE PEROXIDASE 6 | H2O2 + 2 GSH → 2 H2O + Oxidized glutathione | cytosol | 1.11.1.9 | sdn:Sden_2552 | -
Glutathione Reductase (Nadph) | NADPH + H+ + Oxidized glutathione ⇌ NADP + 2 GSH | cytosol | 1.6.4.2, 1.8.1.7 | llm:llmg_2331 | -